Tetrahydrobiopterin metabolism in Escherichia coli CUMT8
Subsystem of AGORA2 Escherichia coli CUMT8, a genome-scale metabolic model of Escherichia coli CUMT8, version 2.01. It holds 3 reactions and 2 genes.

reaction | equation | compartment | EC | gene rule | PMID
6, 7-Dihydropteridine Reductase | 6,7-dihydrobiopterin + H+ + NADH => NAD+ + 5,6,7,8-tetrahydrobiopterin | cytosol | 1.5.1.34 | ECMT8_RS16980 | -
GTP Cyclohydrolase I | GTP + H2O => 7,8-dihydroneopterin 3-triphosphate(4-) + Formate + H+ | cytosol | 3.5.4.16 | 752790.3.2701_1.peg | -
NADPH:6, 7-Dihydropteridine Oxidoreductase Ec:1.5.1.34 | 6,7-dihydrobiopterin + H+ + NADPH => NADP+ + 5,6,7,8-tetrahydrobiopterin | cytosol | - | ECMT8_RS16980 | -

Genes: ECMT8_RS16980, 752790.3.2701_1.peg